One subsystem of AGORA2 Bacillus cereus BAG1X1 2, a genome-scale metabolic model of Bacillus cereus BAG1X1 2, version 2.01: 23 reactions and 39 genes.

1. Deoxyribokinase, EC 2.7.1.15
   ATP + 2-deoxy-D-ribose -> 2-deoxy-D-ribose 5-phosphate(2-) + ADP + H+  (cytosol)
   Genes: ICE_RS27670 or WP_001132865.1

2. 2-Deoxy-D-ribose-5-phosphate acetaldehyde-lyase, EC 4.1.2.4
   2-deoxy-D-ribose 5-phosphate(2-) <-> Acetaldehyde + Glyceraldehyde 3-phosphate  (cytosol)
   Genes: ICE_RS05340

3. Transaldolase, EC 2.2.1.2
   Glyceraldehyde 3-phosphate + Sedoheptulose 7-phosphate <-> D-Erythrose 4-phosphate + D-Fructose 6-phosphate  (cytosol)
   Genes: 1053171.3.2658_41.peg or 1053171.3.5631_41.peg

4. Sedoheptulose 1,7-bisphosphate D-glyceraldehyde-3-phosphate-lyase, EC 4.1.2.13
   Sedoheptulose 1,7-bisphosphate <-> Dihydroxyacetone phosphate + D-Erythrose 4-phosphate  (cytosol)
   Genes: ICE_RS22640

5. Transketolase, EC 2.2.1.1
   D-Erythrose 4-phosphate + D-xylulose 5-phosphate(2-) <-> D-Fructose 6-phosphate + Glyceraldehyde 3-phosphate  (cytosol)
   Genes: 1053171.3.2660_42.peg or 1053171.3.2984_42.peg

6. D-xylulose-5-phosphate:thiamin diphosphate glycolaldehydetransferase
   H+ + Thiamine diphosphate + D-xylulose 5-phosphate(2-) <-> alpha,beta-Dihydroxyethyl-ThDP + Glyceraldehyde 3-phosphate  (cytosol)
   Genes: WP_000366452.1

7. Transketolase, EC 2.2.1.1
   alpha-D-Ribose 5-phosphate + D-xylulose 5-phosphate(2-) <-> Glyceraldehyde 3-phosphate + Sedoheptulose 7-phosphate  (cytosol)
   Genes: 1053171.3.2660_42.peg or 1053171.3.2984_42.peg

8. ATPSedoheptulose 7-phosphate 1-phosphotransferase, EC 2.7.1.11
   ATP + Sedoheptulose 7-phosphate -> ADP + H+ + Sedoheptulose 1,7-bisphosphate  (cytosol)
   Genes: ICE_RS18970 or (WP_000148209.1 or ICE_RS23470 or ICE_RS23475)

9. 2-Deoxy-D-Ribose 1-Phosphate 1, 5-Phosphomutase Ec:5.4.2.7
   2-Deoxy-D-ribose 1-phosphate <-> 2-deoxy-D-ribose 5-phosphate(2-)  (cytosol)
   Genes: (WP_001046079.1 or ICE_RS16495) or (WP_000902145.1 or ICE_RS07155)

10. beta-D-Glucose-6-phosphateNADP+ 1-oxoreductase, EC 1.1.1.49
   beta-D-glucose 6-phosphate + NADP+ <-> 6-phospho-D-glucono-1,5-lactone + H+ + NADPH  (cytosol)
   Genes: 1053171.3.2661_46.peg

11. 6-Phosphogluconolactonase, EC 3.1.1.31
   6-phospho-D-glucono-1,5-lactone + H2O -> 6-Phospho-D-gluconate + H+  (cytosol)
   Genes: 1053171.3.2655_32.peg

12. Phosphogluconate Dehydrogenase, EC 1.1.1.351, 1.1.1.44
   6-Phospho-D-gluconate + NADP+ -> CO2 + NADPH + D-ribulose 5-phosphate(2-)  (cytosol)
   Genes: 1053171.3.1434_18.peg or 1053171.3.2659_18.peg or 1053171.3.5267_18.peg

13. Ribulose 5-Phosphate 3-Epimerase, EC 5.1.3.1
   D-ribulose 5-phosphate(2-) <-> D-xylulose 5-phosphate(2-)  (cytosol)
   Genes: (WP_000589974.1 or ICE_RS15355) or (ICE_RS02385 or WP_000864165.1)

14. Ribose-5-Phosphate Isomerase, EC 5.3.1.6
   alpha-D-Ribose 5-phosphate <-> D-ribulose 5-phosphate(2-)  (cytosol)
   Genes: 1053171.3.2109_39.peg or 1053171.3.4616_40.peg or 1053171.3.5701_39.peg

15. glucose 6-phosphate dehydrogenase
   D-Glucose 6-phosphate + NADP+ -> 6-phospho-D-glucono-1,5-lactone + H+ + NADPH  (cytosol)
   Genes: 1053171.3.2661_46.peg

16. beta-D-Glucose:NAD+ 1-oxoreductase, EC 1.1.1.47
   beta D-glucose + NAD+ <-> Gluconolactone + H+ + NADH  (cytosol)
   Genes: 1053171.3.3285_16.peg or 1053171.3.4033_16.peg

17. D-Glucono-1,5-lactone lactonohydrolase, EC 3.1.1.17
   Gluconolactone + H2O <-> D-gluconate + H+  (cytosol)
   Genes: ICE_RS09020

18. gluconokinase, EC 2.7.1.12
   ATP + D-gluconate -> 6-Phospho-D-gluconate + ADP + H+  (cytosol)
   Genes: (ICE_RS12935 or ICE_RS07015 or ICE_RS25880) or (ICE_RS25880 or ICE_RS07015 or ICE_RS12935)

19. beta-D-Glucose:NADP+ 1-oxoreductase, EC 1.1.1.47
   beta D-glucose + NADP+ <-> Gluconolactone + H+ + NADPH  (cytosol)
   Genes: 1053171.3.3285_16.peg or 1053171.3.4033_16.peg

20. Phosphopentomutase, EC 5.4.2.-, 5.4.2.2, 5.4.2.7
   alpha-D-Ribose 1-phosphate <-> alpha-D-Ribose 5-phosphate  (cytosol)
   Genes: (WP_001046079.1 or ICE_RS16495) or (ICE_RS07155 or WP_000902145.1)

21. Phosphoribosylpyrophosphate Synthetase, EC 2.7.6.1
   ATP + alpha-D-Ribose 5-phosphate <-> AMP + H+ + 5-Phospho-alpha-D-ribose 1-diphosphate  (cytosol)
   Genes: ICE_RS23630 or WP_000107420.1

22. Ribokinase, EC 2.7.1.15
   ATP + D-ribose -> ADP + H+ + alpha-D-Ribose 5-phosphate  (cytosol)
   Genes: ICE_RS27670 or WP_001132865.1

23. D-Ribulokinase, EC 2.7.1.47
   ATP + D-ribulose -> ADP + H+ + D-ribulose 5-phosphate(2-)  (cytosol)
   Genes: WP_001056117.1 or ICE_RS24295

Genes: ICE_RS27670, WP_001132865.1, ICE_RS05340, ICE_RS22640, ICE_RS09020, 1053171.3.2661_46.peg, 1053171.3.1434_18.peg, 1053171.3.2659_18.peg, 1053171.3.5267_18.peg, ICE_RS12935, ICE_RS07015, ICE_RS25880, 1053171.3.3285_16.peg, 1053171.3.4033_16.peg, ICE_RS18970, WP_000148209.1, ICE_RS23470, ICE_RS23475, 1053171.3.2655_32.peg, WP_001046079.1, ICE_RS16495, ICE_RS07155, WP_000902145.1, ICE_RS23630, WP_000107420.1, WP_001056117.1, ICE_RS24295, WP_000589974.1, ICE_RS15355, ICE_RS02385, WP_000864165.1, 1053171.3.2109_39.peg, 1053171.3.4616_40.peg, 1053171.3.5701_39.peg, 1053171.3.2658_41.peg, 1053171.3.5631_41.peg, WP_000366452.1, 1053171.3.2660_42.peg, 1053171.3.2984_42.peg

Subsystem: Pentose phosphate pathway